Reactions with no subsystem in Saccharomyces cerevisiae S288C (part 7 of 11)
Subsystem of The Consensus Genome-Scale Metabolic Model of Yeast (SystemsBioinformatics/pub-data), a genome-scale metabolic model of Saccharomyces cerevisiae S288C. It holds 1897 reactions and 414 genes.

reaction | equation | compartment | EC | gene rule | PMID
r_3838: 1-phosphatidyl-1D-myo-inositol (1-16:1, 2-16:1) transport, ER membrane-vacuolar membrane | 1-phosphatidyl-1D-myo-inositol (1-16:1, 2-16:1) [endoplasmic reticulum membrane] <-> 1-phosphatidyl-1D-myo-inositol (1-16:1, 2-16:1) [vacuolar membrane] | several | - | - | -
r_3870: 1-phosphatidyl-1D-myo-inositol (1-16:1, 2-16:1) transport, ER membrane-cell envelope | 1-phosphatidyl-1D-myo-inositol (1-16:1, 2-16:1) [endoplasmic reticulum membrane] <-> 1-phosphatidyl-1D-myo-inositol (1-16:1, 2-16:1) [cell envelope] | several | - | - | -
r_3930: 1-phosphatidyl-1D-myo-inositol (1-16:1, 2-16:1) transport, ER membrane-nucleus | 1-phosphatidyl-1D-myo-inositol (1-16:1, 2-16:1) [endoplasmic reticulum membrane] <-> 1-phosphatidyl-1D-myo-inositol (1-16:1, 2-16:1) [nucleus] | several | - | - | -
r_3565: 1-phosphatidyl-1D-myo-inositol (1-18:1, 2-16:1) transport, cytoplasm-ER membrane | 1-phosphatidyl-1D-myo-inositol (1-18:1, 2-16:1) [cytoplasm] <-> 1-phosphatidyl-1D-myo-inositol (1-18:1, 2-16:1) [endoplasmic reticulum membrane] | several | - | - | -
r_3808: 1-phosphatidyl-1D-myo-inositol (1-18:1, 2-16:1) transport, ER membrane-Golgi membrane | 1-phosphatidyl-1D-myo-inositol (1-18:1, 2-16:1) [endoplasmic reticulum membrane] <-> 1-phosphatidyl-1D-myo-inositol (1-18:1, 2-16:1) [Golgi membrane] | several | - | - | -
r_3431: IPC synthase (PI (1-18:1, 2-16:1) ceramide-1 (C24)) | ceramide-1 (C24) [Golgi] + 1-phosphatidyl-1D-myo-inositol (1-18:1, 2-16:1) [Golgi membrane] -> inositol-P-ceramide A (C24) [Golgi] + diglyceride (1-18:1, 2-16:1) [Golgi membrane] | several | 2.-.-.- | KEI1 [YDR367W] and AUR1 [YKL004W] | -
r_3439: IPC synthase (PI (1-18:1, 2-16:1) ceramide-1 (C26)) | ceramide-1 (C26) [Golgi] + 1-phosphatidyl-1D-myo-inositol (1-18:1, 2-16:1) [Golgi membrane] -> inositol-P-ceramide A (C26) [Golgi] + diglyceride (1-18:1, 2-16:1) [Golgi membrane] | several | 2.-.-.- | KEI1 [YDR367W] and AUR1 [YKL004W] | -
r_3463: IPC synthase (PI (1-18:1, 2-16:1) ceramide-2 (C24)) | ceramide-2 (C24) [Golgi] + 1-phosphatidyl-1D-myo-inositol (1-18:1, 2-16:1) [Golgi membrane] -> inositol-P-ceramide B (C24) [Golgi] + diglyceride (1-18:1, 2-16:1) [Golgi membrane] | several | 2.-.-.- | KEI1 [YDR367W] and AUR1 [YKL004W] | -
r_3471: IPC synthase (PI (1-18:1, 2-16:1) ceramide-2 (C26)) | ceramide-2 (C26) [Golgi] + 1-phosphatidyl-1D-myo-inositol (1-18:1, 2-16:1) [Golgi membrane] -> inositol-P-ceramide B (C26) [Golgi] + diglyceride (1-18:1, 2-16:1) [Golgi membrane] | several | 2.-.-.- | KEI1 [YDR367W] and AUR1 [YKL004W] | -
r_3495: IPC synthase (PI (1-18:1, 2-16:1) ceramide-4 (C24)) | ceramide-4 (C24) [Golgi] + 1-phosphatidyl-1D-myo-inositol (1-18:1, 2-16:1) [Golgi membrane] -> inositol-P-ceramide D (C24) [Golgi] + diglyceride (1-18:1, 2-16:1) [Golgi membrane] | several | 2.-.-.- | KEI1 [YDR367W] and AUR1 [YKL004W] | -
r_3503: IPC synthase (PI (1-18:1, 2-16:1) ceramide-4 (C26)) | ceramide-4 (C26) [Golgi] + 1-phosphatidyl-1D-myo-inositol (1-18:1, 2-16:1) [Golgi membrane] -> inositol-P-ceramide D (C26) [Golgi] + diglyceride (1-18:1, 2-16:1) [Golgi membrane] | several | 2.-.-.- | KEI1 [YDR367W] and AUR1 [YKL004W] | -
r_3840: 1-phosphatidyl-1D-myo-inositol (1-18:1, 2-16:1) transport, ER membrane-vacuolar membrane | 1-phosphatidyl-1D-myo-inositol (1-18:1, 2-16:1) [endoplasmic reticulum membrane] <-> 1-phosphatidyl-1D-myo-inositol (1-18:1, 2-16:1) [vacuolar membrane] | several | - | - | -
r_3872: 1-phosphatidyl-1D-myo-inositol (1-18:1, 2-16:1) transport, ER membrane-cell envelope | 1-phosphatidyl-1D-myo-inositol (1-18:1, 2-16:1) [endoplasmic reticulum membrane] <-> 1-phosphatidyl-1D-myo-inositol (1-18:1, 2-16:1) [cell envelope] | several | - | - | -
r_3932: 1-phosphatidyl-1D-myo-inositol (1-18:1, 2-16:1) transport, ER membrane-nucleus | 1-phosphatidyl-1D-myo-inositol (1-18:1, 2-16:1) [endoplasmic reticulum membrane] <-> 1-phosphatidyl-1D-myo-inositol (1-18:1, 2-16:1) [nucleus] | several | - | - | -
r_3566: 1-phosphatidyl-1D-myo-inositol (1-16:0, 2-18:1) transport, cytoplasm-ER membrane | 1-phosphatidyl-1D-myo-inositol (1-16:0, 2-18:1) [cytoplasm] <-> 1-phosphatidyl-1D-myo-inositol (1-16:0, 2-18:1) [endoplasmic reticulum membrane] | several | - | - | -
r_3809: 1-phosphatidyl-1D-myo-inositol (1-16:0, 2-18:1) transport, ER membrane-Golgi membrane | 1-phosphatidyl-1D-myo-inositol (1-16:0, 2-18:1) [endoplasmic reticulum membrane] <-> 1-phosphatidyl-1D-myo-inositol (1-16:0, 2-18:1) [Golgi membrane] | several | - | - | -
r_3432: IPC synthase (PI (1-16:0, 2-18:1) ceramide-1 (C24)) | ceramide-1 (C24) [Golgi] + 1-phosphatidyl-1D-myo-inositol (1-16:0, 2-18:1) [Golgi membrane] -> inositol-P-ceramide A (C24) [Golgi] + diglyceride (1-16:0, 2-18:1) [Golgi membrane] | several | 2.-.-.- | KEI1 [YDR367W] and AUR1 [YKL004W] | -
r_3440: IPC synthase (PI (1-16:0, 2-18:1) ceramide-1 (C26)) | ceramide-1 (C26) [Golgi] + 1-phosphatidyl-1D-myo-inositol (1-16:0, 2-18:1) [Golgi membrane] -> inositol-P-ceramide A (C26) [Golgi] + diglyceride (1-16:0, 2-18:1) [Golgi membrane] | several | 2.-.-.- | KEI1 [YDR367W] and AUR1 [YKL004W] | -
r_3464: IPC synthase (PI (1-16:0, 2-18:1) ceramide-2 (C24)) | ceramide-2 (C24) [Golgi] + 1-phosphatidyl-1D-myo-inositol (1-16:0, 2-18:1) [Golgi membrane] -> inositol-P-ceramide B (C24) [Golgi] + diglyceride (1-16:0, 2-18:1) [Golgi membrane] | several | 2.-.-.- | KEI1 [YDR367W] and AUR1 [YKL004W] | -
r_3472: IPC synthase (PI (1-16:0, 2-18:1) ceramide-2 (C26)) | ceramide-2 (C26) [Golgi] + 1-phosphatidyl-1D-myo-inositol (1-16:0, 2-18:1) [Golgi membrane] -> inositol-P-ceramide B (C26) [Golgi] + diglyceride (1-16:0, 2-18:1) [Golgi membrane] | several | 2.-.-.- | KEI1 [YDR367W] and AUR1 [YKL004W] | -
r_3496: IPC synthase (PI (1-16:0, 2-18:1) ceramide-4 (C24)) | ceramide-4 (C24) [Golgi] + 1-phosphatidyl-1D-myo-inositol (1-16:0, 2-18:1) [Golgi membrane] -> inositol-P-ceramide D (C24) [Golgi] + diglyceride (1-16:0, 2-18:1) [Golgi membrane] | several | 2.-.-.- | KEI1 [YDR367W] and AUR1 [YKL004W] | -
r_3504: IPC synthase (PI (1-16:0, 2-18:1) ceramide-4 (C26)) | ceramide-4 (C26) [Golgi] + 1-phosphatidyl-1D-myo-inositol (1-16:0, 2-18:1) [Golgi membrane] -> inositol-P-ceramide D (C26) [Golgi] + diglyceride (1-16:0, 2-18:1) [Golgi membrane] | several | 2.-.-.- | KEI1 [YDR367W] and AUR1 [YKL004W] | -
r_3841: 1-phosphatidyl-1D-myo-inositol (1-16:0, 2-18:1) transport, ER membrane-vacuolar membrane | 1-phosphatidyl-1D-myo-inositol (1-16:0, 2-18:1) [endoplasmic reticulum membrane] <-> 1-phosphatidyl-1D-myo-inositol (1-16:0, 2-18:1) [vacuolar membrane] | several | - | - | -
r_3873: 1-phosphatidyl-1D-myo-inositol (1-16:0, 2-18:1) transport, ER membrane-cell envelope | 1-phosphatidyl-1D-myo-inositol (1-16:0, 2-18:1) [endoplasmic reticulum membrane] <-> 1-phosphatidyl-1D-myo-inositol (1-16:0, 2-18:1) [cell envelope] | several | - | - | -
r_3933: 1-phosphatidyl-1D-myo-inositol (1-16:0, 2-18:1) transport, ER membrane-nucleus | 1-phosphatidyl-1D-myo-inositol (1-16:0, 2-18:1) [endoplasmic reticulum membrane] <-> 1-phosphatidyl-1D-myo-inositol (1-16:0, 2-18:1) [nucleus] | several | - | - | -
r_3567: 1-phosphatidyl-1D-myo-inositol (1-16:1, 2-18:1) transport, cytoplasm-ER membrane | 1-phosphatidyl-1D-myo-inositol (1-16:1, 2-18:1) [cytoplasm] <-> 1-phosphatidyl-1D-myo-inositol (1-16:1, 2-18:1) [endoplasmic reticulum membrane] | several | - | - | -
r_3810: 1-phosphatidyl-1D-myo-inositol (1-16:1, 2-18:1) transport, ER membrane-Golgi membrane | 1-phosphatidyl-1D-myo-inositol (1-16:1, 2-18:1) [endoplasmic reticulum membrane] <-> 1-phosphatidyl-1D-myo-inositol (1-16:1, 2-18:1) [Golgi membrane] | several | - | - | -
r_3433: IPC synthase (PI (1-16:1, 2-18:1) ceramide-1 (C24)) | ceramide-1 (C24) [Golgi] + 1-phosphatidyl-1D-myo-inositol (1-16:1, 2-18:1) [Golgi membrane] -> inositol-P-ceramide A (C24) [Golgi] + diglyceride (1-16:1, 2-18:1) [Golgi membrane] | several | 2.-.-.- | KEI1 [YDR367W] and AUR1 [YKL004W] | -
r_3441: IPC synthase (PI (1-16:1, 2-18:1) ceramide-1 (C26)) | ceramide-1 (C26) [Golgi] + 1-phosphatidyl-1D-myo-inositol (1-16:1, 2-18:1) [Golgi membrane] -> inositol-P-ceramide A (C26) [Golgi] + diglyceride (1-16:1, 2-18:1) [Golgi membrane] | several | 2.-.-.- | KEI1 [YDR367W] and AUR1 [YKL004W] | -
r_3465: IPC synthase (PI (1-16:1, 2-18:1) ceramide-2 (C24)) | ceramide-2 (C24) [Golgi] + 1-phosphatidyl-1D-myo-inositol (1-16:1, 2-18:1) [Golgi membrane] -> inositol-P-ceramide B (C24) [Golgi] + diglyceride (1-16:1, 2-18:1) [Golgi membrane] | several | 2.-.-.- | KEI1 [YDR367W] and AUR1 [YKL004W] | -
r_3473: IPC synthase (PI (1-16:1, 2-18:1) ceramide-2 (C26)) | ceramide-2 (C26) [Golgi] + 1-phosphatidyl-1D-myo-inositol (1-16:1, 2-18:1) [Golgi membrane] -> inositol-P-ceramide B (C26) [Golgi] + diglyceride (1-16:1, 2-18:1) [Golgi membrane] | several | 2.-.-.- | KEI1 [YDR367W] and AUR1 [YKL004W] | -
r_3497: IPC synthase (PI (1-16:1, 2-18:1) ceramide-4 (C24)) | ceramide-4 (C24) [Golgi] + 1-phosphatidyl-1D-myo-inositol (1-16:1, 2-18:1) [Golgi membrane] -> inositol-P-ceramide D (C24) [Golgi] + diglyceride (1-16:1, 2-18:1) [Golgi membrane] | several | 2.-.-.- | KEI1 [YDR367W] and AUR1 [YKL004W] | -
r_3505: IPC synthase (PI (1-16:1, 2-18:1) ceramide-4 (C26)) | ceramide-4 (C26) [Golgi] + 1-phosphatidyl-1D-myo-inositol (1-16:1, 2-18:1) [Golgi membrane] -> inositol-P-ceramide D (C26) [Golgi] + diglyceride (1-16:1, 2-18:1) [Golgi membrane] | several | 2.-.-.- | KEI1 [YDR367W] and AUR1 [YKL004W] | -
r_3842: 1-phosphatidyl-1D-myo-inositol (1-16:1, 2-18:1) transport, ER membrane-vacuolar membrane | 1-phosphatidyl-1D-myo-inositol (1-16:1, 2-18:1) [endoplasmic reticulum membrane] <-> 1-phosphatidyl-1D-myo-inositol (1-16:1, 2-18:1) [vacuolar membrane] | several | - | - | -
r_3874: 1-phosphatidyl-1D-myo-inositol (1-16:1, 2-18:1) transport, ER membrane-cell envelope | 1-phosphatidyl-1D-myo-inositol (1-16:1, 2-18:1) [endoplasmic reticulum membrane] <-> 1-phosphatidyl-1D-myo-inositol (1-16:1, 2-18:1) [cell envelope] | several | - | - | -
r_3934: 1-phosphatidyl-1D-myo-inositol (1-16:1, 2-18:1) transport, ER membrane-nucleus | 1-phosphatidyl-1D-myo-inositol (1-16:1, 2-18:1) [endoplasmic reticulum membrane] <-> 1-phosphatidyl-1D-myo-inositol (1-16:1, 2-18:1) [nucleus] | several | - | - | -
r_3569: 1-phosphatidyl-1D-myo-inositol (1-18:1, 2-18:1) transport, cytoplasm-ER membrane | 1-phosphatidyl-1D-myo-inositol (1-18:1, 2-18:1) [cytoplasm] <-> 1-phosphatidyl-1D-myo-inositol (1-18:1, 2-18:1) [endoplasmic reticulum membrane] | several | - | - | -
r_3812: 1-phosphatidyl-1D-myo-inositol (1-18:1, 2-18:1) transport, ER membrane-Golgi membrane | 1-phosphatidyl-1D-myo-inositol (1-18:1, 2-18:1) [endoplasmic reticulum membrane] <-> 1-phosphatidyl-1D-myo-inositol (1-18:1, 2-18:1) [Golgi membrane] | several | - | - | -
r_3435: IPC synthase (PI (1-18:1, 2-18:1) ceramide-1 (C24)) | ceramide-1 (C24) [Golgi] + 1-phosphatidyl-1D-myo-inositol (1-18:1, 2-18:1) [Golgi membrane] -> inositol-P-ceramide A (C24) [Golgi] + diglyceride (1-18:1, 2-18:1) [Golgi membrane] | several | 2.-.-.- | KEI1 [YDR367W] and AUR1 [YKL004W] | -
r_3443: IPC synthase (PI (1-18:1, 2-18:1) ceramide-1 (C26)) | ceramide-1 (C26) [Golgi] + 1-phosphatidyl-1D-myo-inositol (1-18:1, 2-18:1) [Golgi membrane] -> inositol-P-ceramide A (C26) [Golgi] + diglyceride (1-18:1, 2-18:1) [Golgi membrane] | several | 2.-.-.- | KEI1 [YDR367W] and AUR1 [YKL004W] | -
r_3467: IPC synthase (PI (1-18:1, 2-18:1) ceramide-2 (C24)) | ceramide-2 (C24) [Golgi] + 1-phosphatidyl-1D-myo-inositol (1-18:1, 2-18:1) [Golgi membrane] -> inositol-P-ceramide B (C24) [Golgi] + diglyceride (1-18:1, 2-18:1) [Golgi membrane] | several | 2.-.-.- | KEI1 [YDR367W] and AUR1 [YKL004W] | -
r_3475: IPC synthase (PI (1-18:1, 2-18:1) ceramide-2 (C26)) | ceramide-2 (C26) [Golgi] + 1-phosphatidyl-1D-myo-inositol (1-18:1, 2-18:1) [Golgi membrane] -> inositol-P-ceramide B (C26) [Golgi] + diglyceride (1-18:1, 2-18:1) [Golgi membrane] | several | 2.-.-.- | KEI1 [YDR367W] and AUR1 [YKL004W] | -
r_3499: IPC synthase (PI (1-18:1, 2-18:1) ceramide-4 (C24)) | ceramide-4 (C24) [Golgi] + 1-phosphatidyl-1D-myo-inositol (1-18:1, 2-18:1) [Golgi membrane] -> inositol-P-ceramide D (C24) [Golgi] + diglyceride (1-18:1, 2-18:1) [Golgi membrane] | several | 2.-.-.- | KEI1 [YDR367W] and AUR1 [YKL004W] | -
r_3507: IPC synthase (PI (1-18:1, 2-18:1) ceramide-4 (C26)) | ceramide-4 (C26) [Golgi] + 1-phosphatidyl-1D-myo-inositol (1-18:1, 2-18:1) [Golgi membrane] -> inositol-P-ceramide D (C26) [Golgi] + diglyceride (1-18:1, 2-18:1) [Golgi membrane] | several | 2.-.-.- | KEI1 [YDR367W] and AUR1 [YKL004W] | -
r_3844: 1-phosphatidyl-1D-myo-inositol (1-18:1, 2-18:1) transport, ER membrane-vacuolar membrane | 1-phosphatidyl-1D-myo-inositol (1-18:1, 2-18:1) [endoplasmic reticulum membrane] <-> 1-phosphatidyl-1D-myo-inositol (1-18:1, 2-18:1) [vacuolar membrane] | several | - | - | -
r_3876: 1-phosphatidyl-1D-myo-inositol (1-18:1, 2-18:1) transport, ER membrane-cell envelope | 1-phosphatidyl-1D-myo-inositol (1-18:1, 2-18:1) [endoplasmic reticulum membrane] <-> 1-phosphatidyl-1D-myo-inositol (1-18:1, 2-18:1) [cell envelope] | several | - | - | -
r_3936: 1-phosphatidyl-1D-myo-inositol (1-18:1, 2-18:1) transport, ER membrane-nucleus | 1-phosphatidyl-1D-myo-inositol (1-18:1, 2-18:1) [endoplasmic reticulum membrane] <-> 1-phosphatidyl-1D-myo-inositol (1-18:1, 2-18:1) [nucleus] | several | - | - | -
r_3575: lauroyl-CoA transport, cytoplasm-lipid particle | lauroyl-CoA [cytoplasm] <-> lauroyl-CoA [lipid particle] | several | - | - | -
r_3576: myristoyl-CoA transport, cytoplasm-lipid particle | myristoyl-CoA [cytoplasm] <-> myristoyl-CoA [lipid particle] | several | - | - | -
r_3577: palmitoyl-CoA transport, cytoplasm-lipid particle | palmitoyl-CoA [cytoplasm] <-> palmitoyl-CoA [lipid particle] | several | - | - | -
r_3578: palmitoleoyl-CoA transport, cytoplasm-lipid particle | palmitoleoyl-CoA(4-) [cytoplasm] <-> palmitoleoyl-CoA(4-) [lipid particle] | several | - | - | -
r_3579: stearoyl-CoA transport, cytoplasm-lipid particle | stearoyl-CoA [cytoplasm] <-> stearoyl-CoA [lipid particle] | several | - | - | -
r_3580: oleoyl-CoA transport, cytoplasm-lipid particle | oleoyl-CoA [cytoplasm] <-> oleoyl-CoA [lipid particle] | several | - | - | -
r_3581: glycerol 3-phosphate transport, cytoplasm-lipid particle | glycerol 3-phosphate [cytoplasm] <-> glycerol 3-phosphate [lipid particle] | several | - | - | -
r_3583: NADPH transport, cytoplasm-lipid particle | NADPH [cytoplasm] <-> NADPH [lipid particle] | several | - | - | -
r_3585: ATP transport, cytoplasm-lipid particle | ATP [cytoplasm] <-> ATP [lipid particle] | several | - | - | -
r_3586: AMP transport, cytoplasm-lipid particle | AMP [cytoplasm] <-> AMP [lipid particle] | several | - | - | -
r_3587: diphosphate transport, cytoplasm-lipid particle | diphosphate [cytoplasm] <-> diphosphate [lipid particle] | several | - | - | -
r_3596: H2O transport, cytoplasm-lipid particle | H2O [cytoplasm] <-> H2O [lipid particle] | several | - | - | -
r_3597: glycerol transport, lipid particle-cytoplasm | glycerol [lipid particle] <-> glycerol [cytoplasm] | several | - | - | -
GLYCt: glycerol transport via channel | glycerol [cytoplasm] -> glycerol [extracellular] | several | - | AQY3 [YFL054C] or FPS1 [YLL043W] | -
GLYCt2: glycerol transport | glycerol [extracellular] + H+ [extracellular] -> glycerol [cytoplasm] + H+ [cytoplasm] | several | - | STL1 [YDR536W] or GUP1 [YGL084C] or GUP2 [YPL189W] | -
r_3601: ATP transport, cytoplasm-cell envelope | ATP [cytoplasm] <-> ATP [cell envelope] | several | - | - | -
r_3602: ADP transport, cytoplasm-cell envelope | ADP [cytoplasm] <-> ADP [cell envelope] | several | - | - | -
r_3603: H+ transport, cytoplasm-cell envelope | H+ [cytoplasm] <-> H+ [cell envelope] | several | - | - | -
r_3604: H2O transport, cytoplasm-cell envelope | H2O [cytoplasm] <-> H2O [cell envelope] | several | - | AQY2 [YLL052C] or YLL053C or AQY1 [YPR192W] | -
r_3605: phosphate transport, cytoplasm-cell envelope | phosphate [cytoplasm] <-> phosphate [cell envelope] | several | - | PHO87 [YCR037C] or PHO90 [YJL198W] or PHO84 [YML123C] | -
r_3612: icosanoyl-CoA transport, cell envelope-cytoplasm | icosanoyl-CoA [cell envelope] <-> icosanoyl-CoA [cytoplasm] | several | - | - | -
r_3521: icosanoyl-CoA transport, cytoplasm-ER membrane | icosanoyl-CoA [cytoplasm] <-> icosanoyl-CoA [endoplasmic reticulum membrane] | several | - | - | -
r_3614: tetracosanoyl-CoA transport, cell envelope-cytoplasm | tetracosanoyl-CoA [cell envelope] <-> tetracosanoyl-CoA [cytoplasm] | several | - | - | -
r_2063: tetracosanoyl-CoA transport | tetracosanoyl-CoA [cytoplasm] <-> tetracosanoyl-CoA [endoplasmic reticulum] | several | - | - | -
r_3523: tetracosanoyl-CoA transport, cytoplasm-ER membrane | tetracosanoyl-CoA [cytoplasm] <-> tetracosanoyl-CoA [endoplasmic reticulum membrane] | several | - | - | -
r_2214: fatty-acid--CoA ligase (lignoceric acid), ER membrane | CoA + ATP + lignoceric acid <-> tetracosanoyl-CoA + AMP + diphosphate | endoplasmic reticulum membrane | - | FAT1 [YBR041W] | -
r_3599: tetracosanoyl-CoA transport, lipid particle-cytoplasm | tetracosanoyl-CoA [lipid particle] <-> tetracosanoyl-CoA [cytoplasm] | several | - | - | -
r_3615: hexacosanoyl-CoA transport, cell envelope-cytoplasm | hexacosanoyl-CoA [cell envelope] <-> hexacosanoyl-CoA [cytoplasm] | several | - | - | -
r_1833: hexacosanoyl-CoA transport | hexacosanoyl-CoA [cytoplasm] <-> hexacosanoyl-CoA [endoplasmic reticulum] | several | - | - | -
r_3524: hexacosanoyl-CoA transport, cytoplasm-ER membrane | hexacosanoyl-CoA [cytoplasm] <-> hexacosanoyl-CoA [endoplasmic reticulum membrane] | several | - | - | -
r_2215: fatty-acid--CoA ligase (cerotic acid), ER membrane | CoA + ATP + cerotic acid <-> hexacosanoyl-CoA + AMP + diphosphate | endoplasmic reticulum membrane | - | FAT1 [YBR041W] | -
r_3600: hexacosanoyl-CoA transport, lipid particle-cytoplasm | hexacosanoyl-CoA [lipid particle] <-> hexacosanoyl-CoA [cytoplasm] | several | - | - | -
r_3616: 1-phosphatidyl-1D-myo-inositol 4,5-bisphosphate (1-16:0, 2-16:1) transport, cell envelope-cytoplasm | 1-phosphatidyl-1D-myo-inositol 4,5-bisphosphate (1-16:0, 2-16:1) [cell envelope] <-> 1-phosphatidyl-1D-myo-inositol 4,5-bisphosphate (1-16:0, 2-16:1) [cytoplasm] | several | - | - | -
r_3632: 1-phosphatidyl-1D-myo-inositol 4,5-bisphosphate (1-16:0, 2-16:1) transport, nucleus-cytoplasm | 1-phosphatidyl-1D-myo-inositol 4,5-bisphosphate (1-16:0, 2-16:1) [nucleus] <-> 1-phosphatidyl-1D-myo-inositol 4,5-bisphosphate (1-16:0, 2-16:1) [cytoplasm] | several | - | - | -
r_3617: 1-phosphatidyl-1D-myo-inositol 4,5-bisphosphate (1-16:1, 2-16:1) transport, cell envelope-cytoplasm | 1-phosphatidyl-1D-myo-inositol 4,5-bisphosphate (1-16:1, 2-16:1) [cell envelope] <-> 1-phosphatidyl-1D-myo-inositol 4,5-bisphosphate (1-16:1, 2-16:1) [cytoplasm] | several | - | - | -
r_3633: 1-phosphatidyl-1D-myo-inositol 4,5-bisphosphate (1-16:1, 2-16:1) transport, nucleus-cytoplasm | 1-phosphatidyl-1D-myo-inositol 4,5-bisphosphate (1-16:1, 2-16:1) [nucleus] <-> 1-phosphatidyl-1D-myo-inositol 4,5-bisphosphate (1-16:1, 2-16:1) [cytoplasm] | several | - | - | -
r_3618: 1-phosphatidyl-1D-myo-inositol 4,5-bisphosphate (1-18:0, 2-16:1) transport, cell envelope-cytoplasm | 1-phosphatidyl-1D-myo-inositol 4,5-bisphosphate (1-18:0, 2-16:1) [cell envelope] <-> 1-phosphatidyl-1D-myo-inositol 4,5-bisphosphate (1-18:0, 2-16:1) [cytoplasm] | several | - | - | -
r_3634: 1-phosphatidyl-1D-myo-inositol 4,5-bisphosphate (1-18:0, 2-16:1) transport, nucleus-cytoplasm | 1-phosphatidyl-1D-myo-inositol 4,5-bisphosphate (1-18:0, 2-16:1) [nucleus] <-> 1-phosphatidyl-1D-myo-inositol 4,5-bisphosphate (1-18:0, 2-16:1) [cytoplasm] | several | - | - | -
r_3619: 1-phosphatidyl-1D-myo-inositol 4,5-bisphosphate (1-18:1, 2-16:1) transport, cell envelope-cytoplasm | 1-phosphatidyl-1D-myo-inositol 4,5-bisphosphate (1-18:1, 2-16:1) [cell envelope] <-> 1-phosphatidyl-1D-myo-inositol 4,5-bisphosphate (1-18:1, 2-16:1) [cytoplasm] | several | - | - | -
r_3635: 1-phosphatidyl-1D-myo-inositol 4,5-bisphosphate (1-18:1, 2-16:1) transport, nucleus-cytoplasm | 1-phosphatidyl-1D-myo-inositol 4,5-bisphosphate (1-18:1, 2-16:1) [nucleus] <-> 1-phosphatidyl-1D-myo-inositol 4,5-bisphosphate (1-18:1, 2-16:1) [cytoplasm] | several | - | - | -
r_3620: 1-phosphatidyl-1D-myo-inositol 4,5-bisphosphate (1-16:0, 2-18:1) transport, cell envelope-cytoplasm | 1-phosphatidyl-1D-myo-inositol 4,5-bisphosphate (1-16:0, 2-18:1) [cell envelope] <-> 1-phosphatidyl-1D-myo-inositol 4,5-bisphosphate (1-16:0, 2-18:1) [cytoplasm] | several | - | - | -
r_3636: 1-phosphatidyl-1D-myo-inositol 4,5-bisphosphate (1-16:0, 2-18:1) transport, nucleus-cytoplasm | 1-phosphatidyl-1D-myo-inositol 4,5-bisphosphate (1-16:0, 2-18:1) [nucleus] <-> 1-phosphatidyl-1D-myo-inositol 4,5-bisphosphate (1-16:0, 2-18:1) [cytoplasm] | several | - | - | -
r_3621: 1-phosphatidyl-1D-myo-inositol 4,5-bisphosphate (1-16:1, 2-18:1) transport, cell envelope-cytoplasm | 1-phosphatidyl-1D-myo-inositol 4,5-bisphosphate (1-16:1, 2-18:1) [cell envelope] <-> 1-phosphatidyl-1D-myo-inositol 4,5-bisphosphate (1-16:1, 2-18:1) [cytoplasm] | several | - | - | -
r_3637: 1-phosphatidyl-1D-myo-inositol 4,5-bisphosphate (1-16:1, 2-18:1) transport, nucleus-cytoplasm | 1-phosphatidyl-1D-myo-inositol 4,5-bisphosphate (1-16:1, 2-18:1) [nucleus] <-> 1-phosphatidyl-1D-myo-inositol 4,5-bisphosphate (1-16:1, 2-18:1) [cytoplasm] | several | - | - | -
r_3622: 1-phosphatidyl-1D-myo-inositol 4,5-bisphosphate (1-18:0, 2-18:1) transport, cell envelope-cytoplasm | 1-phosphatidyl-1D-myo-inositol 4,5-bisphosphate (1-18:0, 2-18:1) [cell envelope] <-> 1-phosphatidyl-1D-myo-inositol 4,5-bisphosphate (1-18:0, 2-18:1) [cytoplasm] | several | - | - | -
r_3638: 1-phosphatidyl-1D-myo-inositol 4,5-bisphosphate (1-18:0, 2-18:1) transport, nucleus-cytoplasm | 1-phosphatidyl-1D-myo-inositol 4,5-bisphosphate (1-18:0, 2-18:1) [nucleus] <-> 1-phosphatidyl-1D-myo-inositol 4,5-bisphosphate (1-18:0, 2-18:1) [cytoplasm] | several | - | - | -
r_3623: 1-phosphatidyl-1D-myo-inositol 4,5-bisphosphate (1-18:1, 2-18:1) transport, cell envelope-cytoplasm | 1-phosphatidyl-1D-myo-inositol 4,5-bisphosphate (1-18:1, 2-18:1) [cell envelope] <-> 1-phosphatidyl-1D-myo-inositol 4,5-bisphosphate (1-18:1, 2-18:1) [cytoplasm] | several | - | - | -
r_3639: 1-phosphatidyl-1D-myo-inositol 4,5-bisphosphate (1-18:1, 2-18:1) transport, nucleus-cytoplasm | 1-phosphatidyl-1D-myo-inositol 4,5-bisphosphate (1-18:1, 2-18:1) [nucleus] <-> 1-phosphatidyl-1D-myo-inositol 4,5-bisphosphate (1-18:1, 2-18:1) [cytoplasm] | several | - | - | -
r_3624: 1-phosphatidyl-1D-myo-inositol 4-phosphate (1-16:0, 2-16:1) transport, cell envelope-cytoplasm | 1-phosphatidyl-1D-myo-inositol 4-phosphate (1-16:0, 2-16:1) [cell envelope] <-> 1-phosphatidyl-1D-myo-inositol 4-phosphate (1-16:0, 2-16:1) [cytoplasm] | several | - | - | -
r_3625: 1-phosphatidyl-1D-myo-inositol 4-phosphate (1-16:1, 2-16:1) transport, cell envelope-cytoplasm | 1-phosphatidyl-1D-myo-inositol 4-phosphate (1-16:1, 2-16:1) [cell envelope] <-> 1-phosphatidyl-1D-myo-inositol 4-phosphate (1-16:1, 2-16:1) [cytoplasm] | several | - | - | -
r_3626: 1-phosphatidyl-1D-myo-inositol 4-phosphate (1-18:0, 2-16:1) transport, cell envelope-cytoplasm | 1-phosphatidyl-1D-myo-inositol 4-phosphate (1-18:0, 2-16:1) [cell envelope] <-> 1-phosphatidyl-1D-myo-inositol 4-phosphate (1-18:0, 2-16:1) [cytoplasm] | several | - | - | -
r_3627: 1-phosphatidyl-1D-myo-inositol 4-phosphate (1-18:1, 2-16:1) transport, cell envelope-cytoplasm | 1-phosphatidyl-1D-myo-inositol 4-phosphate (1-18:1, 2-16:1) [cell envelope] <-> 1-phosphatidyl-1D-myo-inositol 4-phosphate (1-18:1, 2-16:1) [cytoplasm] | several | - | - | -
r_3628: 1-phosphatidyl-1D-myo-inositol 4-phosphate (1-16:0, 2-18:1) transport, cell envelope-cytoplasm | 1-phosphatidyl-1D-myo-inositol 4-phosphate (1-16:0, 2-18:1) [cell envelope] <-> 1-phosphatidyl-1D-myo-inositol 4-phosphate (1-16:0, 2-18:1) [cytoplasm] | several | - | - | -
r_3629: 1-phosphatidyl-1D-myo-inositol 4-phosphate (1-16:1, 2-18:1) transport, cell envelope-cytoplasm | 1-phosphatidyl-1D-myo-inositol 4-phosphate (1-16:1, 2-18:1) [cell envelope] <-> 1-phosphatidyl-1D-myo-inositol 4-phosphate (1-16:1, 2-18:1) [cytoplasm] | several | - | - | -
r_3630: 1-phosphatidyl-1D-myo-inositol 4-phosphate (1-18:0, 2-18:1) transport, cell envelope-cytoplasm | 1-phosphatidyl-1D-myo-inositol 4-phosphate (1-18:0, 2-18:1) [cell envelope] <-> 1-phosphatidyl-1D-myo-inositol 4-phosphate (1-18:0, 2-18:1) [cytoplasm] | several | - | - | -
r_3631: 1-phosphatidyl-1D-myo-inositol 4-phosphate (1-18:1, 2-18:1) transport, cell envelope-cytoplasm | 1-phosphatidyl-1D-myo-inositol 4-phosphate (1-18:1, 2-18:1) [cell envelope] <-> 1-phosphatidyl-1D-myo-inositol 4-phosphate (1-18:1, 2-18:1) [cytoplasm] | several | - | - | -
r_3640: diglyceride (1-16:0, 2-16:1) transport, nucleus-cytoplasm | diglyceride (1-16:0, 2-16:1) [nucleus] <-> diglyceride (1-16:0, 2-16:1) [cytoplasm] | several | - | - | -
r_3554: diglyceride (1-16:0, 2-16:1) transport, cytoplasm-ER membrane | diglyceride (1-16:0, 2-16:1) [cytoplasm] <-> diglyceride (1-16:0, 2-16:1) [endoplasmic reticulum membrane] | several | - | - | -
r_4088: diglyceride (1-16:0, 2-16:1) [endoplasmic reticulum membrane] SLIME rxn | diglyceride (1-16:0, 2-16:1) [endoplasmic reticulum membrane] -> 0.568922 diglyceride backbone [endoplasmic reticulum membrane] + 0.256429 C16:0 chain [cytoplasm] + 0.254413 C16:1 chain [cytoplasm] | several | - | - | -
r_4058: diglyceride transport | diglyceride backbone [endoplasmic reticulum membrane] -> diglyceride backbone [cytoplasm] | several | - | - | -
r_3588: diglyceride (1-16:0, 2-16:1) transport, cytoplasm-lipid particle | diglyceride (1-16:0, 2-16:1) [cytoplasm] <-> diglyceride (1-16:0, 2-16:1) [lipid particle] | several | - | - | -
r_3672: diglyceride (1-16:0, 2-16:1) transport, mitochondrial membrane-cytoplasm | diglyceride (1-16:0, 2-16:1) [mitochondrial membrane] <-> diglyceride (1-16:0, 2-16:1) [cytoplasm] | several | - | - | -
r_3641: diglyceride (1-16:1, 2-16:1) transport, nucleus-cytoplasm | diglyceride (1-16:1, 2-16:1) [nucleus] <-> diglyceride (1-16:1, 2-16:1) [cytoplasm] | several | - | - | -
r_3555: diglyceride (1-16:1, 2-16:1) transport, cytoplasm-ER membrane | diglyceride (1-16:1, 2-16:1) [cytoplasm] <-> diglyceride (1-16:1, 2-16:1) [endoplasmic reticulum membrane] | several | - | - | -
r_4090: diglyceride (1-16:1, 2-16:1) [endoplasmic reticulum membrane] SLIME rxn | diglyceride (1-16:1, 2-16:1) [endoplasmic reticulum membrane] -> 0.56489 diglyceride backbone [endoplasmic reticulum membrane] + 0.508826 C16:1 chain [cytoplasm] | several | - | - | -
r_3589: diglyceride (1-16:1, 2-16:1) transport, cytoplasm-lipid particle | diglyceride (1-16:1, 2-16:1) [cytoplasm] <-> diglyceride (1-16:1, 2-16:1) [lipid particle] | several | - | - | -
r_3673: diglyceride (1-16:1, 2-16:1) transport, mitochondrial membrane-cytoplasm | diglyceride (1-16:1, 2-16:1) [mitochondrial membrane] <-> diglyceride (1-16:1, 2-16:1) [cytoplasm] | several | - | - | -
r_3642: diglyceride (1-18:0, 2-16:1) transport, nucleus-cytoplasm | diglyceride (1-18:0, 2-16:1) [nucleus] <-> diglyceride (1-18:0, 2-16:1) [cytoplasm] | several | - | - | -
r_3556: diglyceride (1-18:0, 2-16:1) transport, cytoplasm-ER membrane | diglyceride (1-18:0, 2-16:1) [cytoplasm] <-> diglyceride (1-18:0, 2-16:1) [endoplasmic reticulum membrane] | several | - | - | -
r_4092: diglyceride (1-18:0, 2-16:1) [endoplasmic reticulum membrane] SLIME rxn | diglyceride (1-18:0, 2-16:1) [endoplasmic reticulum membrane] -> 0.59496 diglyceride backbone [endoplasmic reticulum membrane] + 0.254413 C16:1 chain [cytoplasm] + 0.284483 C18:0 chain [cytoplasm] | several | - | - | -
r_3590: diglyceride (1-18:0, 2-16:1) transport, cytoplasm-lipid particle | diglyceride (1-18:0, 2-16:1) [cytoplasm] <-> diglyceride (1-18:0, 2-16:1) [lipid particle] | several | - | - | -
r_3674: diglyceride (1-18:0, 2-16:1) transport, mitochondrial membrane-cytoplasm | diglyceride (1-18:0, 2-16:1) [mitochondrial membrane] <-> diglyceride (1-18:0, 2-16:1) [cytoplasm] | several | - | - | -
r_3643: diglyceride (1-18:1, 2-16:1) transport, nucleus-cytoplasm | diglyceride (1-18:1, 2-16:1) [nucleus] <-> diglyceride (1-18:1, 2-16:1) [cytoplasm] | several | - | - | -
r_3557: diglyceride (1-18:1, 2-16:1) transport, cytoplasm-ER membrane | diglyceride (1-18:1, 2-16:1) [cytoplasm] <-> diglyceride (1-18:1, 2-16:1) [endoplasmic reticulum membrane] | several | - | - | -
r_4094: diglyceride (1-18:1, 2-16:1) [endoplasmic reticulum membrane] SLIME rxn | diglyceride (1-18:1, 2-16:1) [endoplasmic reticulum membrane] -> 0.592944 diglyceride backbone [endoplasmic reticulum membrane] + 0.254413 C16:1 chain [cytoplasm] + 0.282467 C18:1 chain [cytoplasm] | several | - | - | -
r_3591: diglyceride (1-18:1, 2-16:1) transport, cytoplasm-lipid particle | diglyceride (1-18:1, 2-16:1) [cytoplasm] <-> diglyceride (1-18:1, 2-16:1) [lipid particle] | several | - | - | -
r_3675: diglyceride (1-18:1, 2-16:1) transport, mitochondrial membrane-cytoplasm | diglyceride (1-18:1, 2-16:1) [mitochondrial membrane] <-> diglyceride (1-18:1, 2-16:1) [cytoplasm] | several | - | - | -
r_3644: diglyceride (1-16:0, 2-18:1) transport, nucleus-cytoplasm | diglyceride (1-16:0, 2-18:1) [nucleus] <-> diglyceride (1-16:0, 2-18:1) [cytoplasm] | several | - | - | -
r_3558: diglyceride (1-16:0, 2-18:1) transport, cytoplasm-ER membrane | diglyceride (1-16:0, 2-18:1) [cytoplasm] <-> diglyceride (1-16:0, 2-18:1) [endoplasmic reticulum membrane] | several | - | - | -
r_4089: diglyceride (1-16:0, 2-18:1) [endoplasmic reticulum membrane] SLIME rxn | diglyceride (1-16:0, 2-18:1) [endoplasmic reticulum membrane] -> 0.59496 diglyceride backbone [endoplasmic reticulum membrane] + 0.256429 C16:0 chain [cytoplasm] + 0.282467 C18:1 chain [cytoplasm] | several | - | - | -
r_3592: diglyceride (1-16:0, 2-18:1) transport, cytoplasm-lipid particle | diglyceride (1-16:0, 2-18:1) [cytoplasm] <-> diglyceride (1-16:0, 2-18:1) [lipid particle] | several | - | - | -
r_3676: diglyceride (1-16:0, 2-18:1) transport, mitochondrial membrane-cytoplasm | diglyceride (1-16:0, 2-18:1) [mitochondrial membrane] <-> diglyceride (1-16:0, 2-18:1) [cytoplasm] | several | - | - | -
r_3645: diglyceride (1-16:1, 2-18:1) transport, nucleus-cytoplasm | diglyceride (1-16:1, 2-18:1) [nucleus] <-> diglyceride (1-16:1, 2-18:1) [cytoplasm] | several | - | - | -
r_3559: diglyceride (1-16:1, 2-18:1) transport, cytoplasm-ER membrane | diglyceride (1-16:1, 2-18:1) [cytoplasm] <-> diglyceride (1-16:1, 2-18:1) [endoplasmic reticulum membrane] | several | - | - | -
r_4091: diglyceride (1-16:1, 2-18:1) [endoplasmic reticulum membrane] SLIME rxn | diglyceride (1-16:1, 2-18:1) [endoplasmic reticulum membrane] -> 0.592944 diglyceride backbone [endoplasmic reticulum membrane] + 0.254413 C16:1 chain [cytoplasm] + 0.282467 C18:1 chain [cytoplasm] | several | - | - | -
r_3593: diglyceride (1-16:1, 2-18:1) transport, cytoplasm-lipid particle | diglyceride (1-16:1, 2-18:1) [cytoplasm] <-> diglyceride (1-16:1, 2-18:1) [lipid particle] | several | - | - | -
r_3677: diglyceride (1-16:1, 2-18:1) transport, mitochondrial membrane-cytoplasm | diglyceride (1-16:1, 2-18:1) [mitochondrial membrane] <-> diglyceride (1-16:1, 2-18:1) [cytoplasm] | several | - | - | -
r_3646: diglyceride (1-18:0, 2-18:1) transport, nucleus-cytoplasm | diglyceride (1-18:0, 2-18:1) [nucleus] <-> diglyceride (1-18:0, 2-18:1) [cytoplasm] | several | - | - | -
r_3560: diglyceride (1-18:0, 2-18:1) transport, cytoplasm-ER membrane | diglyceride (1-18:0, 2-18:1) [cytoplasm] <-> diglyceride (1-18:0, 2-18:1) [endoplasmic reticulum membrane] | several | - | - | -
r_4093: diglyceride (1-18:0, 2-18:1) [endoplasmic reticulum membrane] SLIME rxn | diglyceride (1-18:0, 2-18:1) [endoplasmic reticulum membrane] -> 0.623014 diglyceride backbone [endoplasmic reticulum membrane] + 0.284483 C18:0 chain [cytoplasm] + 0.282467 C18:1 chain [cytoplasm] | several | - | - | -
r_3594: diglyceride (1-18:0, 2-18:1) transport, cytoplasm-lipid particle | diglyceride (1-18:0, 2-18:1) [cytoplasm] <-> diglyceride (1-18:0, 2-18:1) [lipid particle] | several | - | - | -
r_3647: diglyceride (1-18:1, 2-18:1) transport, nucleus-cytoplasm | diglyceride (1-18:1, 2-18:1) [nucleus] <-> diglyceride (1-18:1, 2-18:1) [cytoplasm] | several | - | - | -
r_3561: diglyceride (1-18:1, 2-18:1) transport, cytoplasm-ER membrane | diglyceride (1-18:1, 2-18:1) [cytoplasm] <-> diglyceride (1-18:1, 2-18:1) [endoplasmic reticulum membrane] | several | - | - | -
r_4095: diglyceride (1-18:1, 2-18:1) [endoplasmic reticulum membrane] SLIME rxn | diglyceride (1-18:1, 2-18:1) [endoplasmic reticulum membrane] -> 0.620998 diglyceride backbone [endoplasmic reticulum membrane] + 0.564934 C18:1 chain [cytoplasm] | several | - | - | -
r_3595: diglyceride (1-18:1, 2-18:1) transport, cytoplasm-lipid particle | diglyceride (1-18:1, 2-18:1) [cytoplasm] <-> diglyceride (1-18:1, 2-18:1) [lipid particle] | several | - | - | -
r_3648: H2O transport, cytoplasm-vacuolar membrane | H2O [cytoplasm] <-> H2O [vacuolar membrane] | several | - | - | -
r_3649: phosphate transport, cytoplasm-vacuolar membrane | phosphate [cytoplasm] <-> phosphate [vacuolar membrane] | several | - | PHO91 [YNR013C] | -
r_3650: H+ transport, cytoplasm-vacuolar membrane | H+ [cytoplasm] <-> H+ [vacuolar membrane] | several | - | - | -
r_3651: ATP transport, cytoplasm-vacuolar membrane | ATP [cytoplasm] <-> ATP [vacuolar membrane] | several | - | - | -
r_3652: ADP transport, cytoplasm-vacuolar membrane | ADP [cytoplasm] <-> ADP [vacuolar membrane] | several | - | - | -
r_3653: carbon dioxide transport, cytoplasm-vacuolar membrane | CO2 [cytoplasm] <-> CO2 [vacuolar membrane] | several | - | - | -
r_3654: 1-phosphatidyl-1D-myo-inositol 3,5-bisphosphate (1-16:0, 2-16:1) transport, vacuolar membrane-cytoplasm | 1-phosphatidyl-1D-myo-inositol 3,5-bisphosphate (1-16:0, 2-16:1) [vacuolar membrane] <-> 1-phosphatidyl-1D-myo-inositol 3,5-bisphosphate (1-16:0, 2-16:1) [cytoplasm] | several | - | - | -
r_3655: 1-phosphatidyl-1D-myo-inositol 3,5-bisphosphate (1-16:1, 2-16:1) transport, vacuolar membrane-cytoplasm | 1-phosphatidyl-1D-myo-inositol 3,5-bisphosphate (1-16:1, 2-16:1) [vacuolar membrane] <-> 1-phosphatidyl-1D-myo-inositol 3,5-bisphosphate (1-16:1, 2-16:1) [cytoplasm] | several | - | - | -
r_3656: 1-phosphatidyl-1D-myo-inositol 3,5-bisphosphate (1-18:0, 2-16:1) transport, vacuolar membrane-cytoplasm | 1-phosphatidyl-1D-myo-inositol 3,5-bisphosphate (1-18:0, 2-16:1) [vacuolar membrane] <-> 1-phosphatidyl-1D-myo-inositol 3,5-bisphosphate (1-18:0, 2-16:1) [cytoplasm] | several | - | - | -
r_3657: 1-phosphatidyl-1D-myo-inositol 3,5-bisphosphate (1-18:1, 2-16:1) transport, vacuolar membrane-cytoplasm | 1-phosphatidyl-1D-myo-inositol 3,5-bisphosphate (1-18:1, 2-16:1) [vacuolar membrane] <-> 1-phosphatidyl-1D-myo-inositol 3,5-bisphosphate (1-18:1, 2-16:1) [cytoplasm] | several | - | - | -
r_3658: 1-phosphatidyl-1D-myo-inositol 3,5-bisphosphate (1-16:0, 2-18:1) transport, vacuolar membrane-cytoplasm | 1-phosphatidyl-1D-myo-inositol 3,5-bisphosphate (1-16:0, 2-18:1) [vacuolar membrane] <-> 1-phosphatidyl-1D-myo-inositol 3,5-bisphosphate (1-16:0, 2-18:1) [cytoplasm] | several | - | - | -
r_3659: 1-phosphatidyl-1D-myo-inositol 3,5-bisphosphate (1-16:1, 2-18:1) transport, vacuolar membrane-cytoplasm | 1-phosphatidyl-1D-myo-inositol 3,5-bisphosphate (1-16:1, 2-18:1) [vacuolar membrane] <-> 1-phosphatidyl-1D-myo-inositol 3,5-bisphosphate (1-16:1, 2-18:1) [cytoplasm] | several | - | - | -